# Oxidative phosphorylation - Paraburkholderia phytofirmans OLGA172
KEGG pathway buz00190
Organism: Paraburkholderia phytofirmans OLGA172 (Prokaryotes > Bacteria > Betaproteobacteria > Paraburkholderia)
Genes are placed on KEGG's reference pathway by orthology. The organism may not use every step.
Class: Metabolism > Energy metabolism

## Reactions
* Succinate + Quinone => Fumarate + Hydroquinone. Quinone + Succinate <=> Hydroquinone + Fumarate (R02164, EC 1.3.5.1). Catalysed by succinate dehydrogenase flavoprotein subunit: AYM40_22095; succinate dehydrogenase iron-sulfur subunit: sdhB (AYM40_22100); succinate dehydrogenase cytochrome b subunit: AYM40_22085; succinate dehydrogenase membrane anchor subunit: AYM40_22090.
* Ubiquinone + NADH + H+ => Ubiquinol + NAD+. Ubiquinone + NADH + H+ + 4 H+ <=> Ubiquinol + NAD+ + 4 H+ (R11945, EC 7.1.1.2). Catalysed by NADH-quinone oxidoreductase subunit A: AYM40_05185, AYM40_26075; NADH-quinone oxidoreductase subunit B: AYM40_26080, AYM40_05190; NADH-quinone oxidoreductase subunit C: AYM40_26085, AYM40_05195; NADH-quinone oxidoreductase subunit D: AYM40_26090, AYM40_05200; NADH-quinone oxidoreductase subunit E: AYM40_05205, AYM40_26095; NADH-quinone oxidoreductase subunit F: AYM40_05210, AYM40_26100; NADH-quinone oxidoreductase subunit G: AYM40_26105, AYM40_05215; NADH-quinone oxidoreductase subunit H: AYM40_26110, AYM40_05220; NADH-quinone oxidoreductase subunit I: AYM40_05225, AYM40_26115; NADH-quinone oxidoreductase subunit J: AYM40_05230, AYM40_26120; NADH-quinone oxidoreductase subunit K: AYM40_05235, AYM40_26125; NADH-quinone oxidoreductase subunit L: AYM40_05240, AYM40_26130; NADH-quinone oxidoreductase subunit M: AYM40_05245, AYM40_25570; NADH-quinone oxidoreductase subunit N: AYM40_05250, AYM40_26135.

## Other genes on the map
* AYM40_06080: pyridine nucleotide-disulfide oxidoreductase [K03885; EC 1.6.5.9]
* AYM40_22425: pyridine nucleotide-disulfide oxidoreductase [K03885; EC 1.6.5.9]
* AYM40_18510: ubiquinol-cytochrome c reductase iron-sulfur subunit [K00411; EC 7.1.1.8]
* AYM40_18505: cytochrome B [K00412]
* AYM40_18500: cytochrome C [K00413]
* AYM40_01505: protoheme IX farnesyltransferase [K02257; EC 2.5.1.141]
* AYM40_25590: cytochrome o ubiquinol oxidase subunit IV [K02300]
* AYM40_01480: MFS transporter [K02276; EC 7.1.1.9]
* AYM40_01465: cytochrome oxidase subunit I [K02274; EC 7.1.1.9]
* AYM40_01840: cytochrome C oxidase subunit I [K02274; EC 7.1.1.9]
* AYM40_01460: cytochrome-c oxidase [K02275; EC 7.1.1.9]
* AYM40_01845: cytochrome C oxidase subunit II [K02275; EC 7.1.1.9]
* AYM40_01470: cytochrome C oxidase assembly protein [K02258]
* AYM40_01500: cytochrome C oxidase subunit I [K02259; EC 1.17.99.9]
* AYM40_25585: cytochrome o ubiquinol oxidase subunit III [K02299]
* AYM40_25580: cytochrome ubiquinol oxidase subunit I [K02298; EC 7.1.1.3]
* AYM40_25575: cytochrome ubiquinol oxidase subunit II [K02297; EC 7.1.1.3]
* AYM40_36415: cytochrome d terminal oxidase subunit 1 [K00425; EC 7.1.1.7]
* AYM40_24395: hypothetical protein [K00425; EC 7.1.1.7]
* AYM40_27990: hypothetical protein [K00425; EC 7.1.1.7]
* AYM40_30380: hypothetical protein [K00425; EC 7.1.1.7]
* AYM40_01560: cytochrome d terminal oxidase subunit 1 [K00425; EC 7.1.1.7]
* AYM40_29610: cytochrome D ubiquinol oxidase subunit I [K00425; EC 7.1.1.7]
* AYM40_36420: cytochrome d ubiquinol oxidase subunit 2 [K00426; EC 7.1.1.7]
* AYM40_24390: ubiquinol oxidase subunit II [K00426; EC 7.1.1.7]
* AYM40_27985: ubiquinol oxidase subunit II [K00426; EC 7.1.1.7]
* AYM40_30375: ubiquinol oxidase subunit II [K00426; EC 7.1.1.7]
* AYM40_01555: cytochrome d ubiquinol oxidase subunit 2 [K00426; EC 7.1.1.7]
* AYM40_29615: hypothetical protein [K00426; EC 7.1.1.7]
* AYM40_36425: cytochrome bd biosynthesis protein [K00424; EC 7.1.1.7]
* AYM40_01550: cytochrome bd biosynthesis protein [K00424; EC 7.1.1.7]
* AYM40_00745: cytochrome C [K08738]
* AYM40_03705: cytochrome C [K08738]
* AYM40_36690: cytochrome C [K08738]
* AYM40_10300: cytochrome C [K08738]
* AYM40_36565: ATP synthase subunit alpha [K02111; EC 7.1.2.2, 7.2.2.1]
* AYM40_20050: ATP synthase subunit alpha [K02111; EC 7.1.2.2, 7.2.2.1]
* AYM40_10235: ATP synthase subunit alpha [K02111; EC 7.1.2.2, 7.2.2.1]
* AYM40_36600: ATP synthase subunit beta [K02112; EC 7.1.2.2, 7.2.2.1]
* AYM40_20040: ATP synthase subunit beta [K02112; EC 7.1.2.2, 7.2.2.1]
* AYM40_10270: ATP synthase subunit beta [K02112; EC 7.1.2.2, 7.2.2.1]
* AYM40_36560: ATP synthase F1 subunit gamma [K02115]
* AYM40_20045: F0F1 ATP synthase subunit gamma [K02115]
* AYM40_10230: ATP synthase F1 subunit gamma [K02115]
* AYM40_20055: ATP synthase F0F1 subunit delta [K02113]
* AYM40_36595: ATP synthase F0F1 subunit epsilon [K02114]
* AYM40_20035: ATP synthase F0F1 subunit epsilon [K02114]
* AYM40_10265: ATP synthase F0F1 subunit epsilon [K02114]
* AYM40_36580: ATP synthase F0F1 subunit A [K02108]
* AYM40_20070: F0F1 ATP synthase subunit A [K02108]
* AYM40_10250: ATP synthase F0F1 subunit A [K02108]
* AYM40_36570: ATP synthase F0 subunit B [K02109]
* AYM40_20060: ATP synthase subunit B [K02109]
* AYM40_10240: ATP synthase F0 subunit B [K02109]
* AYM40_36575: ATP F0F1 synthase subunit C [K02110]
* AYM40_20065: ATP synthase F0F1 subunit C [K02110]
* AYM40_10245: ATP F0F1 synthase subunit C [K02110]
* AYM40_36455: divalent cation transporter [K01535; EC 7.1.2.1]
* AYM40_04095: inorganic pyrophosphatase [K01507; EC 3.6.1.1]
* AYM40_14385: RNA degradosome polyphosphate kinase [K00937; EC 2.7.4.1]
* AYM40_31915: polyphosphate kinase [K22468; EC 2.7.4.34]

## Modules complete in this genome
* Cytochrome bd ubiquinol oxidase (M00153)
* NADH:quinone oxidoreductase, prokaryotes (M00144)
* Succinate dehydrogenase, prokaryotes (M00149)
* Cytochrome bc1 complex respiratory unit (M00151)
* Cytochrome c oxidase, prokaryotes (M00155)
* Cytochrome o ubiquinol oxidase (M00417)
* F-type ATPase, prokaryotes and chloroplasts (M00157)
